Amino sugar and nucleotide sugar metabolism in Corynebacterium riegelii
Subsystem of 156976.3 (emmamglass/ProbioticsAndWomensHealth), a genome-scale metabolic model of Corynebacterium riegelii. It holds 13 reactions and 11 genes.
The model file names no subsystems; reactions are grouped by the subsystem or pathway that their identifiers have in BiGG, VMH, KEGG or MetaCyc, so a group may be only a fragment of its pathway.
The model names genes by KEGG entries, such as cgv:CGLAU_02225. These are probably homologs, not this organism's own genes.

reaction | equation | compartment | EC | gene rule | PMID
rxn32450_c: Phosphoglucosamine Mutase | D-Glucosamine phosphate <=> D-Glucosamine1-phosphate | cytosol | 5.4.2.10 | cgv:CGLAU_02225 | -
rxn30020_c: Glucosamine-1-Phosphate N-Acetyltransferase | Acetyl-CoA + D-Glucosamine1-phosphate => CoA + H+ + N-Acetyl-D-glucosamine1-phosphate | cytosol | 2.3.1.157 | cgv:CGLAU_04195 | -
rxn30068_c: Udp-N-Acetylglucosamine Diphosphorylase | N-Acetyl-D-glucosamine1-phosphate + UTP <=> PPi + UDP-N-acetylglucosamine | cytosol | 2.7.7.23 | cgv:CGLAU_04195 | -
rxn00461_c: Phosphoenolpyruvate:Udp-N-Acetyl-D-Glucosamine 1-Carboxyvinyl-Transferase | UDP-N-acetylglucosamine + Phosphoenolpyruvate => UDP-N-acetylglucosamine enolpyruvate + Phosphate | cytosol | 2.5.1.7 | cii:CIMIT_09805 or sox:TM7x_02965 | -
rxn02285_c: UDP-N-acetylmuramate:NADP+ oxidoreductase | NADP + UDP-MurNAc <=> NADPH + H+ + UDP-N-acetylglucosamine enolpyruvate | cytosol | 1.1.1.158, 1.3.1.98 | cuv:CUREI_00985 | -
rxn02284_c: UDP-N-acetylmuramate:NADP+ oxidoreductase | UDP-MurNAc + NAD <=> NADH + H+ + UDP-N-acetylglucosamine enolpyruvate | cytosol | 1.1.1.158, 1.3.1.98 | cuv:CUREI_00985 | -
rxn00297_c: UDP-N-acetyl-D-glucosamine 2-epimerase | UDP-N-acetylglucosamine <=> UDP-N-acetyl-D-mannosamine | cytosol | 5.1.3.14 | cii:CIMIT_08825 | -
rxn02377_c: UDP-N-acetyl-D-mannosamine:NAD+ 1-oxidoreductase | UDP-N-acetyl-D-mannosamine + H2O + 2 NAD <=> UDP-N-acetyl-D-mannosaminouronate + 2 NADH + 3 H+ | cytosol | 1.1.1.-, 1.1.1.336 | cmin:NCTC10288_00689 | -
rxn15005_c: chitobiose N-acetylglucosaminohydrolase | Chitobiose + H2O <=> 2 N-Acetyl-beta-D-glucosamine | cytosol | 3.2.1.52 | cgv:CGLAU_11340 | -
rxn15061_c: D-Glucosamine-6-Phosphate Aminohydrolase (Ketol Isomerizing) | H2O + D-Glucosamine phosphate <=> NH3 + 6-O-phosphonato-beta-D-fructofuranose | cytosol | 3.5.99.6 | cgv:CGLAU_07355 | -
rxn02432_c: CDP-4-dehydro-3,6-dideoxy-D-glucose:NAD+ 3-oxydoreductase | CDP-4-dehydro-3,6-dideoxy-D-glucose + H2O + NAD <=> CDP-4-dehydro-6-deoxy-D-glucose + NADH + H+ | cytosol | 1.17.1.1 | afj:AFERRID_21030 | -
rxn02433_c: CDP-4-dehydro-3,6-dideoxy-D-glucose:NADP+ 3-oxydoreductase | H2O + NADP + CDP-4-dehydro-3,6-dideoxy-D-glucose <=> NADPH + H+ + CDP-4-dehydro-6-deoxy-D-glucose | cytosol | 1.17.1.1 | afj:AFERRID_21030 | -
rxn30780_c: RXN-1223 | UDP-glucose + Sulfite <=> UDP-6-sulfoquinovose + H2O | cytosol | 3.13.1.1 | cgv:CGLAU_04000 | -